Cardiolipin Biosynthesis CL(i-13:0/i-13:0/i-22:0/i-24:0) (SMP0057511, PW058432)

Organism: Homo sapiens
Category: Disease

Description
Cardiolipin (CL) is an important component of the inner mitochondrial membrane where it constitutes about 20% of the total lipid composition. It is essential for the optimal function of numerous enzymes that are involved in mitochondrial energy metabolism. (Wikipedia) Cardiolipin biosynthesis occurs mainly in the mitochondria, but there also exists an alternative synthesis route for CDP-diacylglycerol that takes place in the endoplasmic reticulum. This second route may supplement this pathway. All membrane-localized enzymes are coloured dark green in the image. First, dihydroxyacetone phosphate (or glycerone phosphate) from glycolysis is used by the cytosolic enzyme glycerol-3-phosphate dehydrogenase [NAD(+)] to synthesize sn-glycerol 3-phosphate. Second, the mitochondrial outer membrane enzyme glycerol-3-phosphate acyltransferase esterifies an acyl-group to the sn-1 position of sn-glycerol 3-phosphate to form 1-acyl-sn-glycerol 3-phosphate (lysophosphatidic acid or LPA). Third, the enzyme 1-acyl-sn-glycerol-3-phosphate acyltransferase converts LPA into phosphatidic acid (PA or 1,2-diacyl-sn-glycerol 3-phosphate) by esterifying an acyl-group to the sn-2 position of the glycerol backbone. PA is then transferred to the inner mitochondrial membrane to continue cardiolipin synthesis. Fourth, magnesium-dependent phosphatidate cytidylyltransferase catalyzes the conversion of PA into CDP-diacylglycerol. Fifth, CDP-diacylglycerol--glycerol-3-phosphate 3-phosphatidyltransferase synthesizes phosphatidylglycerophosphate (PGP). Sixth, phosphatidylglycerophosphatase and protein-tyrosine phosphatase dephosphorylates PGP to form phosphatidylglycerol (PG). Last, cardiolipin synthase catalyzes the synthesis of cardiolipin by transferring a phosphatidyl group from a second CDP-diacylglycerol to PG. It requires a divalent metal cation cofactor. Newly synthesized cardiolipins undergo remodeling, a process carried out by the enzyme tafazzin. A mutated tafazzin gene disrupts this post-synthetic remodeling and causes Barth syndrome (BTHS), an X-linked human disease (PMID: 16973164). BTHS patients seem to lack acyl specificity and consequently, many potential cardiolipin species can exist (PMID: 16226238).

Reactions and transport
1. NADH + Dihydroxyacetone phosphate + Hydrogen Ion => NAD + Glycerol 3-phosphate; catalysed by Glycerol-3-phosphate dehydrogenase [NAD(+)], cytoplasmic (GPD1)
2. Isotridecanoyl-CoA + Glycerol 3-phosphate => Coenzyme A + LPA(i-13:0/0:0); catalysed by Glycerol-3-phosphate acyltransferase 1, mitochondrial (GPAM)
3. LPA(i-13:0/0:0) + Isotridecanoyl-CoA => Coenzyme A + PA(i-13:0/i-13:0); catalysed by 1-acyl-sn-glycerol-3-phosphate acyltransferase epsilon (AGPAT5)
4. Cytidine triphosphate + PA(i-13:0/i-13:0) => CDP-DG(i-13:0/i-13:0) + Pyrophosphate; catalysed by Phosphatidate cytidylyltransferase 2 (CDS2); EC 2.7.7.41
5. CDP-DG(i-13:0/i-13:0) + Glycerol 3-phosphate => Cytidine monophosphate + PGP(i-13:0/i-13:0); catalysed by CDP-diacylglycerol--glycerol-3-phosphate 3-phosphatidyltransferase, mitochondrial (PGS1); EC 2.7.8.5
6. Water + PGP(i-13:0/i-13:0) => Phosphate + PG(i-13:0/i-13:0); catalysed by Phosphatidylglycerophosphatase and protein-tyrosine phosphatase 1 (PTPMT1)
7. CDP-DG(i-22:0/i-24:0) + PG(i-13:0/i-13:0) => Cytidine monophosphate + CL(i-13:0/i-13:0/i-22:0/i-24:0); catalysed by Cardiolipin synthase (CRLS1)

Linked pathways
Glycolysis via Dihydroxyacetone phosphate

Proteins
Phosphatidate cytidylyltransferase 2 (CDS2, O95674); Cardiolipin synthase (CRLS1, Q9UJA2); CDP-diacylglycerol--glycerol-3-phosphate 3-phosphatidyltransferase, mitochondrial (PGS1, Q32NB8); Glycerol-3-phosphate acyltransferase 1, mitochondrial (GPAM, Q9HCL2); Glycerol-3-phosphate dehydrogenase [NAD(+)], cytoplasmic (GPD1, P21695); Phosphatidylglycerophosphatase and protein-tyrosine phosphatase 1 (PTPMT1, Q8WUK0); 1-acyl-sn-glycerol-3-phosphate acyltransferase epsilon (AGPAT5, Q9NUQ2)

Metabolites
CDP-DG(i-13:0/i-13:0); CDP-DG(i-22:0/i-24:0); CL(i-13:0/i-13:0/i-22:0/i-24:0); Coenzyme A; Cytidine monophosphate; Cytidine triphosphate; Dihydroxyacetone phosphate; Glycerol 3-phosphate; Hydrogen Ion; Isotridecanoyl-CoA; LPA(i-13:0/0:0); NAD; NADH; PA(i-13:0/i-13:0); PG(i-13:0/i-13:0); PGP(i-13:0/i-13:0); Phosphate; Pyrophosphate; Water

References
PMID 16678169, PMID 21173190, PMID 22409430, PMID 18238778, PMID 16460752, PMID 24549054, PMID 7772607, PMID 14702039, PMID 17974005